Glycolysis / Gluconeogenesis;Alanine and aspartate metabolism;Glycine, serine and threonine metabolism in an organism that the file does not name
Subsystem of Published model iRC1080, a genome-scale metabolic model of an organism that the file does not name. It holds 1 reaction and 1 gene.
The model file names no subsystems; reactions are grouped by the subsystem or pathway that their identifiers have in BiGG, VMH, KEGG or MetaCyc, so a group may be only a fragment of its pathway.

- Dihydrolipoamide + NAD+ ⇌ H+ + Lipoamide + NADH in the chloroplast. dihydrolipoamide dehydrogenase (E3), chloroplast (EC 1.8.1, 1.8.1.4), encoded by CRv4_Au5.s1.g1301.t1 [CRv4_Au5_DOT_s1_DOT_g1301_DOT_t1].